Transport, periplasmatic in Salmonella enterica subsp enterica serovar Typhi str E98 3139 (part 2 of 2)
Subsystem of AGORA2 Salmonella enterica subsp enterica serovar Typhi str E98 3139, a genome-scale metabolic model of Salmonella enterica subsp enterica serovar Typhi str E98 3139, version 2.01. It holds 403 reactions.

200. glycerol-3-phosphate transport in via proton symport irreversible, periplasmatic
   Glycerol 3-phosphate [periplasm] + H+ [periplasm] => Glycerol 3-phosphate [cytosol] + H+ [cytosol]

201. Gly-Cys diffusion extracellular to periplasm
   Gly-Cys [extracellular space] <=> Gly-Cys [periplasm]

202. Gly-Cys ABC transporter, periplasmatic
   ATP [cytosol] + Gly-Cys [periplasm] + H2O [cytosol] => ADP [cytosol] + Gly-Cys [cytosol] + H+ [cytosol] + phosphate [cytosol]

203. Glycerol diffusion extracellular to periplasm
   Glycerol [extracellular space] <=> Glycerol [periplasm]

204. Glycerol Transport via Channel, periplasmatic
   Glycerol [cytosol] <=> Glycerol [periplasm]

205. Glycyl-L-glutamine diffusion extracellular to periplasm
   Glycyl-L-glutamine [extracellular space] <=> Glycyl-L-glutamine [periplasm]

206. Glycyl-L-glutamine transport via ABC system, periplasmatic
   ATP [cytosol] + Glycyl-L-glutamine [periplasm] + H2O [cytosol] => ADP [cytosol] + Glycyl-L-glutamine [cytosol] + H+ [cytosol] + phosphate [cytosol]

207. Glycyl-L-glutamate diffusion extracellular to periplasm
   Glycyl-L-glutamate [extracellular space] <=> Glycyl-L-glutamate [periplasm]

208. Glycyl-L-glutamate transport via ABC system, periplasmatic
   ATP [cytosol] + Glycyl-L-glutamate [periplasm] + H2O [cytosol] => ADP [cytosol] + Glycyl-L-glutamate [cytosol] + H+ [cytosol] + phosphate [cytosol]

209. Glycylleucine diffusion extracellular to periplasm
   Glycylleucine [extracellular space] <=> Glycylleucine [periplasm]

210. Transport of Glycylleucine by the Apical Pept1 Amino Acid Transporters, periplasmatic
   Glycylleucine [periplasm] + H+ [periplasm] => Glycylleucine [cytosol] + H+ [cytosol]

211. Glycyl-L-methionine diffusion extracellular to periplasm
   Glycyl-L-methionine [extracellular space] <=> Glycyl-L-methionine [periplasm]

212. Glycyl-L-methionine transport via ABC system, periplasmatic
   ATP [cytosol] + Glycyl-L-methionine [periplasm] + H2O [cytosol] => ADP [cytosol] + Glycyl-L-methionine [cytosol] + H+ [cytosol] + phosphate [cytosol]

213. Glycylphenylalanine diffusion extracellular to periplasm
   Glycylphenylalanine [extracellular space] <=> Glycylphenylalanine [periplasm]

214. Glycyl-L-phenylalanine transport via ABC system, periplasmatic
   ATP [cytosol] + Glycylphenylalanine [periplasm] + H2O [cytosol] => ADP [cytosol] + Glycylphenylalanine [cytosol] + H+ [cytosol] + phosphate [cytosol]

215. Glycylproline diffusion extracellular to periplasm
   Glycylproline [extracellular space] <=> Glycylproline [periplasm]

216. Glycyl-L-proline transport via ABC system, periplasmatic
   ATP [cytosol] + Glycylproline [periplasm] + H2O [cytosol] => ADP [cytosol] + Glycylproline [cytosol] + H+ [cytosol] + phosphate [cytosol]

217. Glycyl-L-tyrosine diffusion extracellular to periplasm
   Glycyl-L-tyrosine [extracellular space] <=> Glycyl-L-tyrosine [periplasm]

218. Glycyl-L-tyrosine transport via ABC system, periplasmatic
   ATP [cytosol] + Glycyl-L-tyrosine [periplasm] + H2O [cytosol] => ADP [cytosol] + Glycyl-L-tyrosine [cytosol] + H+ [cytosol] + phosphate [cytosol]

219. Glycine diffusion extracellular to periplasm
   Glycine [extracellular space] <=> Glycine [periplasm]

220. Glycine Reversible Transport via Proton Symport, periplasmatic
   Glycine [periplasm] + H+ [periplasm] <=> Glycine [cytosol] + H+ [cytosol]

221. Guanosine diffusion extracellular to periplasm
   Guanosine [extracellular space] <=> Guanosine [periplasm]

222. Guanosine Transport in via Proton Symport Reversible, periplasmatic
   Guanosine [periplasm] + H+ [periplasm] <=> Guanosine [cytosol] + H+ [cytosol]

223. Water diffusion extracellular to periplasm
   H2O [extracellular space] <=> H2O [periplasm]

224. H2O Transport via Diffusion, periplasmatic
   H2O [periplasm] <=> H2O [cytosol]

225. Hydrogen sulfide diffusion extracellular to periplasm
   Hydrogen sulfide [extracellular space] <=> Hydrogen sulfide [periplasm]

226. h2s transport (diffusion), periplasmatic
   Hydrogen sulfide [periplasm] <=> Hydrogen sulfide [cytosol]

227. Hexadecanoate (n-C16:0) diffusion extracellular to periplasm
   Hexadecanoate (n-C16:0) [extracellular space] <=> Hexadecanoate (n-C16:0) [periplasm]

228. Hexadecanoate transport via proton symport, periplasmatic
   H+ [periplasm] + Hexadecanoate (n-C16:0) [periplasm] => H+ [cytosol] + Hexadecanoate (n-C16:0) [cytosol]

229. Mercury (Hg+2) ABC transporter, periplasmatic
   ATP [cytosol] + H2O [cytosol] + Hg2+ [cytosol] => ADP [cytosol] + H+ [cytosol] + Hg2+ [periplasm] + phosphate [cytosol]

230. Hg2+ diffusion extracellular to periplasm
   Hg2+ [extracellular space] <=> Hg2+ [periplasm]

231. L-histidine diffusion extracellular to periplasm
   L-histidine [extracellular space] <=> L-histidine [periplasm]

232. Transport of L-Histidine by Y+ Transporter, periplasmatic
   L-histidine [cytosol] <=> L-histidine [periplasm]

233. L-histidine transport via ABC system, periplasmatic, EC 3.6.3.21
   ATP [cytosol] + H2O [cytosol] + L-histidine [periplasm] => ADP [cytosol] + H+ [cytosol] + L-histidine [cytosol] + phosphate [cytosol]

234. L histidine transport in via proton symport, periplasmatic
   H+ [periplasm] + L-histidine [periplasm] => H+ [cytosol] + L-histidine [cytosol]

235. Hypoxanthine diffusion extracellular to periplasm
   Hypoxanthine [extracellular space] <=> Hypoxanthine [periplasm]

236. Hypoxanthine transport irreversible, periplasmatic
   Hypoxanthine [periplasm] => Hypoxanthine [cytosol]

237. proton diffusion extracellular to periplasm
   H+ [extracellular space] <=> H+ [periplasm]

238. L-isoleucine diffusion extracellular to periplasm
   L-isoleucine [extracellular space] <=> L-isoleucine [periplasm]

239. L-isoleucine transport via ABC system, periplasmatic
   ATP [cytosol] + H2O [cytosol] + L-isoleucine [periplasm] => ADP [cytosol] + H+ [cytosol] + L-isoleucine [cytosol] + phosphate [cytosol]

240. L-isoleucine reversible transport via proton symport, periplasmatic
   H+ [periplasm] + L-isoleucine [periplasm] <=> H+ [cytosol] + L-isoleucine [cytosol]

241. Inosine diffusion extracellular to periplasm
   Inosine [extracellular space] <=> Inosine [periplasm]

242. Inosine Transport in via Proton Symport, Reversible, periplasmatic
   H+ [periplasm] + Inosine [periplasm] <=> H+ [cytosol] + Inosine [cytosol]

243. Isoniazid diffusion extracellular to periplasm
   Isoniazid [extracellular space] <=> Isoniazid [periplasm]

244. Isoniazid permease, periplasmatic
   Isoniazid [periplasm] <=> Isoniazid [cytosol]

245. potassium diffusion extracellular to periplasm
   potassium [extracellular space] <=> potassium [periplasm]

246. potassium transport via uniport reversible (facilitated diffusion), periplasmatic
   potassium [periplasm] <=> potassium [cytosol]

247. potassium proton antiporter irreversible, periplasmatic
   H+ [periplasm] + potassium [cytosol] => H+ [cytosol] + potassium [periplasm]

248. D-lactate diffusion extracellular to periplasm
   D-lactate [extracellular space] <=> D-lactate [periplasm]

249. D-Lactate Transport via Proton Symport, periplasmatic
   H+ [periplasm] + D-lactate [periplasm] <=> H+ [cytosol] + D-lactate [cytosol]

250. L-lactate diffusion extracellular to periplasm
   L-lactate [extracellular space] <=> L-lactate [periplasm]

251. L-Lactate Reversible Transport via Proton Symport, periplasmatic
   H+ [periplasm] + L-lactate [periplasm] <=> H+ [cytosol] + L-lactate [cytosol]

252. L-leucine diffusion extracellular to periplasm
   L-leucine [extracellular space] <=> L-leucine [periplasm]

253. L-leucine transport via ABC system, periplasmatic
   ATP [cytosol] + H2O [cytosol] + L-leucine [periplasm] => ADP [cytosol] + H+ [cytosol] + L-leucine [cytosol] + phosphate [cytosol]

254. L-leucine reversible transport via proton symport, periplasmatic
   H+ [periplasm] + L-leucine [periplasm] <=> H+ [cytosol] + L-leucine [cytosol]

255. Maltohexaose diffusion extracellular to periplasm
   Maltohexaose [extracellular space] <=> Maltohexaose [periplasm]

256. maltohexaose transport via ABC system, periplasmatic
   ATP [cytosol] + H2O [cytosol] + Maltohexaose [periplasm] => ADP [cytosol] + H+ [cytosol] + Maltohexaose [cytosol] + phosphate [cytosol]

257. maltotriose diffusion extracellular to periplasm
   maltotriose [extracellular space] <=> maltotriose [periplasm]

258. Maltotriose transport via ABC system, periplasmatic, EC 3.6.3
   ATP [cytosol] + H2O [cytosol] + maltotriose [periplasm] => ADP [cytosol] + H+ [cytosol] + maltotriose [cytosol] + phosphate [cytosol]

259. Maltose diffusion extracellular to periplasm
   Maltose [extracellular space] <=> Maltose [periplasm]

260. maltose transport via ABC system, periplasmatic, EC 3.6.3.19
   ATP [cytosol] + H2O [cytosol] + Maltose [periplasm] => ADP [cytosol] + H+ [cytosol] + Maltose [cytosol] + phosphate [cytosol]

261. maltose transport via PEP:Pyr PTS, periplasmatic
   Maltose [periplasm] + Phosphoenolpyruvate [cytosol] => Maltose 6-phosphate [cytosol] + Pyruvate [cytosol]

262. (S)-malate(2-) diffusion extracellular to periplasm
   L-malate [extracellular space] <=> L-malate [periplasm]

263. na1[c]/malate symporter, periplasmatic
   L-malate [periplasm] + Sodium [periplasm] <=> L-malate [cytosol] + Sodium [cytosol]

264. L-malate reversible transport via proton symport, periplasmatic
   H+ [periplasm] + L-malate [periplasm] <=> H+ [cytosol] + L-malate [cytosol]

265. Malate transport via proton symport (2 H), periplasmatic
   2 H+ [periplasm] + L-malate [periplasm] => 2 H+ [cytosol] + L-malate [cytosol]

266. D-Mannose 6-phosphate diffusion extracellular to periplasm
   D-Mannose 6-phosphate [extracellular space] <=> D-Mannose 6-phosphate [periplasm]

267. Mannose-6-phosphate transport via phosphate antiport, periplasmatic
   D-Mannose 6-phosphate [periplasm] + 2 phosphate [cytosol] => D-Mannose 6-phosphate [cytosol] + 2 phosphate [periplasm]

268. mannotriose (beta-1,4) diffusion extracellular to periplasm
   mannotriose (beta-1,4) [extracellular space] <=> mannotriose (beta-1,4) [periplasm]

269. mannotriose transport via ABC transporter, periplasmatic
   ATP [cytosol] + H2O [cytosol] + mannotriose (beta-1,4) [periplasm] => ADP [cytosol] + H+ [cytosol] + mannotriose (beta-1,4) [cytosol] + phosphate [cytosol]

270. D-Mannose diffusion extracellular to periplasm
   D-Mannose [extracellular space] <=> D-Mannose [periplasm]

271. mannose transport via ABC transporter, periplasmatic
   ATP [cytosol] + H2O [cytosol] + D-Mannose [periplasm] => ADP [cytosol] + H+ [cytosol] + D-Mannose [cytosol] + phosphate [cytosol]

272. D-mannose transport via PEP:Pyr PTS, periplasmatic
   D-Mannose [periplasm] + Phosphoenolpyruvate [cytosol] => D-Mannose 6-phosphate [cytosol] + Pyruvate [cytosol]

273. Melibiose diffusion extracellular to periplasm
   Melibiose [extracellular space] <=> Melibiose [periplasm]

274. melibiose transport via ABC system (import), periplasmatic
   ATP [cytosol] + H2O [cytosol] + Melibiose [periplasm] => ADP [cytosol] + H+ [cytosol] + Melibiose [cytosol] + phosphate [cytosol]

275. Melibiose transport in via symport, reversible, periplasmatic
   H+ [periplasm] + Melibiose [periplasm] <=> H+ [cytosol] + Melibiose [cytosol]

276. methanol diffusion extracellular to periplasm
   methanol [extracellular space] <=> methanol [periplasm]

277. Methanol Diffusion, periplasmatic
   methanol [periplasm] <=> methanol [cytosol]

278. L-methionyl-L-alanine diffusion extracellular to periplasm
   L-methionyl-L-alanine [extracellular space] <=> L-methionyl-L-alanine [periplasm]

279. L-methionyl-L-alanine transport via ABC system, periplasmatic
   ATP [cytosol] + H2O [cytosol] + L-methionyl-L-alanine [periplasm] => ADP [cytosol] + H+ [cytosol] + L-methionyl-L-alanine [cytosol] + phosphate [cytosol]

280. L-methionine-R-sulfoxide diffusion extracellular to periplasm
   L-methionine-R-sulfoxide [extracellular space] <=> L-methionine-R-sulfoxide [periplasm]

281. L-methionine R-oxide transport via ABC system, periplasmatic
   ATP [cytosol] + H2O [cytosol] + L-methionine-R-sulfoxide [periplasm] => ADP [cytosol] + H+ [cytosol] + L-methionine-R-sulfoxide [cytosol] + phosphate [cytosol]

282. L-Methionine Sulfoxide diffusion extracellular to periplasm
   L-Methionine Sulfoxide [extracellular space] <=> L-Methionine Sulfoxide [periplasm]

283. L-methionine S-oxide transport via ABC system, periplasmatic
   ATP [cytosol] + H2O [cytosol] + L-Methionine Sulfoxide [periplasm] => ADP [cytosol] + H+ [cytosol] + L-Methionine Sulfoxide [cytosol] + phosphate [cytosol]

284. D-Methionine diffusion extracellular to periplasm
   D-Methionine [extracellular space] <=> D-Methionine [periplasm]

285. D-methionine transport via ABC system, periplasmatic
   ATP [cytosol] + H2O [cytosol] + D-Methionine [periplasm] => ADP [cytosol] + H+ [cytosol] + D-Methionine [cytosol] + phosphate [cytosol]

286. L-methionine diffusion extracellular to periplasm
   L-methionine [extracellular space] <=> L-methionine [periplasm]

287. L-methionine transport via ABC system, periplasmatic
   ATP [cytosol] + H2O [cytosol] + L-methionine [periplasm] => ADP [cytosol] + H+ [cytosol] + L-methionine [cytosol] + phosphate [cytosol]

288. magnesium diffusion extracellular to periplasm
   magnesium [extracellular space] <=> magnesium [periplasm]

289. magnesium transport via ABC system, periplasmatic
   ATP [cytosol] + H2O [cytosol] + magnesium [periplasm] => ADP [cytosol] + H+ [cytosol] + magnesium [cytosol] + phosphate [cytosol]

290. magnesium transport in/out via permease (no H+), periplasmatic
   magnesium [cytosol] <=> magnesium [periplasm]

291. Menaquinone Secretion/ Uptake (Menaquinone 8), periplasmatic
   Menaquinone 8 [cytosol] <=> Menaquinone 8 [periplasm]

292. Menaquinone 8 diffusion extracellular to periplasm
   Menaquinone 8 [extracellular space] <=> Menaquinone 8 [periplasm]

293. Mn2+ diffusion extracellular to periplasm
   Mn2+ [extracellular space] <=> Mn2+ [periplasm]

294. manganese transport via ABC system, periplasmatic
   ATP [cytosol] + H2O [cytosol] + Mn2+ [periplasm] => ADP [cytosol] + H+ [cytosol] + Mn2+ [cytosol] + phosphate [cytosol]

295. manganese transport in via proton symport, periplasmatic
   H+ [periplasm] + Mn2+ [periplasm] => H+ [cytosol] + Mn2+ [cytosol]

296. D-Mannitol diffusion extracellular to periplasm
   D-Mannitol [extracellular space] <=> D-Mannitol [periplasm]

297. mannitol transport via PEP:Pyr PTS, periplasmatic
   D-Mannitol [periplasm] + Phosphoenolpyruvate [cytosol] => D-Mannitol 1-phosphate [cytosol] + Pyruvate [cytosol]

298. Sodium diffusion extracellular to periplasm
   Sodium [extracellular space] <=> Sodium [periplasm]

299. sodium transport out via proton antiport, periplasmatic
   H+ [periplasm] + Sodium [cytosol] => H+ [cytosol] + Sodium [periplasm]

300. Nitrosochloramphenicol diffusion extracellular to periplasm
   Nitrosochloramphenicol [extracellular space] <=> Nitrosochloramphenicol [periplasm]

301. Transport of Ammonium ion, periplasmatic
   Ammonium [periplasm] <=> Ammonium [cytosol]

302. Ammonium diffusion extracellular to periplasm
   Ammonium [extracellular space] <=> Ammonium [periplasm]

303. NMN diffusion extracellular to periplasm
   NMN [extracellular space] <=> NMN [periplasm]

304. NMN permease, periplasmatic
   NMN [periplasm] => NMN [cytosol]

305. Nitrite diffusion extracellular to periplasm
   Nitrite [extracellular space] <=> Nitrite [periplasm]

306. nitrite transport in via proton symport, irreversible, periplasmatic
   H+ [periplasm] + Nitrite [periplasm] => H+ [cytosol] + Nitrite [cytosol]

307. nitrate transport in via nitrite antiport, periplasmatic
   Nitrite [cytosol] + Nitrate [periplasm] => Nitrite [periplasm] + Nitrate [cytosol]

308. Nitrate diffusion extracellular to periplasm
   Nitrate [extracellular space] <=> Nitrate [periplasm]

309. Nitrazepam, Benzalin, Neozepam diffusion extracellular to periplasm
   Nitrazepam, Benzalin, Neozepam [extracellular space] <=> Nitrazepam, Benzalin, Neozepam [periplasm]

310. O2 transport in via diffusion, periplasmatic
   O2 [periplasm] => O2 [cytosol]

311. O2 diffusion extracellular to periplasm
   O2 [extracellular space] <=> O2 [periplasm]

312. Oxaloacetate diffusion extracellular to periplasm, EC 5.3.2.2
   Oxaloacetate [extracellular space] <=> Oxaloacetate [periplasm]

313. Oxaloacetate transport in via proton symport reversible, periplasmatic
   H+ [periplasm] + Oxaloacetate [periplasm] <=> H+ [cytosol] + Oxaloacetate [cytosol]

314. octadecanoate (n-C18:0) diffusion extracellular to periplasm
   octadecanoate (n-C18:0) [extracellular space] <=> octadecanoate (n-C18:0) [periplasm]

315. Octadecanoate transport via proton symport, periplasmatic
   H+ [periplasm] + octadecanoate (n-C18:0) [periplasm] => H+ [cytosol] + octadecanoate (n-C18:0) [cytosol]

316. Oxalate secretion by diffusion, periplasmatic
   oxalate(2-) [cytosol] => oxalate(2-) [periplasm]

317. oxalate(2-) diffusion extracellular to periplasm
   oxalate(2-) [extracellular space] <=> oxalate(2-) [periplasm]

318. Lead diffusion extracellular to periplasm
   Lead [extracellular space] <=> Lead [periplasm]

319. Lead (Pb+2) ABC transporter, periplasmatic
   ATP [cytosol] + H2O [cytosol] + Lead [cytosol] => ADP [cytosol] + H+ [cytosol] + Lead [periplasm] + phosphate [cytosol]

320. p-Cresol diffusion extracellular to periplasm
   p-Cresol [extracellular space] <=> p-Cresol [periplasm]

321. p-cresol transport via proton symport, periplasmatic
   H+ [periplasm] + p-Cresol [periplasm] <=> H+ [cytosol] + p-Cresol [cytosol]

322. Protoheme diffusion extracellular to periplasm
   Protoheme [extracellular space] <=> Protoheme [periplasm]

323. Heme transport via ABC system, periplasmatic
   ATP [cytosol] + H2O [cytosol] + Protoheme [periplasm] => ADP [cytosol] + H+ [cytosol] + Protoheme [cytosol] + phosphate [cytosol]

324. L-phenylalanine diffusion extracellular to periplasm
   L-phenylalanine [extracellular space] <=> L-phenylalanine [periplasm]

325. L-phenylalanine transport via proton symport, periplasmatic
   H+ [periplasm] + L-phenylalanine [periplasm] => H+ [cytosol] + L-phenylalanine [cytosol]

326. Transport of L-Phenylalanine  via Diffusion, periplasmatic
   L-phenylalanine [periplasm] <=> L-phenylalanine [cytosol]

327. Pimelate diffusion extracellular to periplasm
   Pimelate [extracellular space] <=> Pimelate [periplasm]

328. pimelate transport via diffusion, reversible, periplasmatic
   Pimelate [periplasm] <=> Pimelate [cytosol]

329. phosphate transport via ABC system, periplasmatic
   ATP [cytosol] + H2O [cytosol] + phosphate [periplasm] => ADP [cytosol] + H+ [cytosol] + 2 phosphate [cytosol]

330. PIt6b irreversible, periplasmatic
   H+ [periplasm] + phosphate [periplasm] => H+ [cytosol] + phosphate [cytosol]

331. PIt7ir, periplasmatic
   3 Sodium [periplasm] + phosphate [periplasm] => 3 Sodium [cytosol] + phosphate [cytosol]

332. hydrogenphosphate diffusion extracellular to periplasm
   phosphate [extracellular space] <=> phosphate [periplasm]

333. (R)-Pantothenate diffusion extracellular to periplasm
   (R)-Pantothenate [extracellular space] <=> (R)-Pantothenate [periplasm]

334. Pantothenate sodium symporter, periplasmatic
   Sodium [periplasm] + (R)-Pantothenate [periplasm] => Sodium [cytosol] + (R)-Pantothenate [cytosol]

335. Propionate transport via proton symport reversible, periplasmatic
   H+ [cytosol] + Propionate [cytosol] <=> H+ [periplasm] + Propionate [periplasm]

336. propionate diffusion extracellular to periplasm
   Propionate [extracellular space] <=> Propionate [periplasm]

337. Diphosphate export via proton symport, periplasmatic
   H+ [cytosol] + Diphosphate [cytosol] => H+ [periplasm] + Diphosphate [periplasm]

338. Diphosphate diffusion extracellular to periplasm
   Diphosphate [extracellular space] <=> Diphosphate [periplasm]

339. Phenylpropanoate diffusion extracellular to periplasm
   Phenylpropanoate [extracellular space] <=> Phenylpropanoate [periplasm]

340. 3-phenylpropionate transport via proton symport, reversible, periplasmatic
   H+ [periplasm] + Phenylpropanoate [periplasm] <=> H+ [cytosol] + Phenylpropanoate [cytosol]

341. L-proline diffusion extracellular to periplasm
   L-proline [extracellular space] <=> L-proline [periplasm]

342. L-proline transport via ABC system, periplasmatic
   ATP [cytosol] + H2O [cytosol] + L-proline [periplasm] => ADP [cytosol] + H+ [cytosol] + phosphate [cytosol] + L-proline [cytosol]

343. L-Proline Reversible Transport via Proton Symport, periplasmatic
   H+ [periplasm] + L-proline [periplasm] <=> H+ [cytosol] + L-proline [cytosol]

344. Na+/Proline-L Symporter, periplasmatic
   Sodium [periplasm] + L-proline [periplasm] => Sodium [cytosol] + L-proline [cytosol]

345. Putrescine diffusion extracellular to periplasm
   Putrescine [extracellular space] <=> Putrescine [periplasm]

346. Putrescine-ABC transport, periplasmatic, EC 3.6.3.31
   ATP [cytosol] + H2O [cytosol] + Putrescine [periplasm] => ADP [cytosol] + H+ [cytosol] + phosphate [cytosol] + Putrescine [cytosol]

347. putrescine transport in via proton symport, periplasmatic
   H+ [periplasm] + Putrescine [periplasm] => H+ [cytosol] + Putrescine [cytosol]

348. pyruvate diffusion extracellular to periplasm
   Pyruvate [extracellular space] <=> Pyruvate [periplasm]

349. D-ribose diffusion extracellular to periplasm
   D-ribose [extracellular space] <=> D-ribose [periplasm]

350. D-ribose transport via ABC system, periplasmatic, EC 3.6.3.17
   ATP [cytosol] + H2O [cytosol] + D-ribose [periplasm] => ADP [cytosol] + H+ [cytosol] + phosphate [cytosol] + D-ribose [cytosol]

351. D-ribose transport out via ABC system, periplasmatic
   ATP [cytosol] + H2O [cytosol] + D-ribose [cytosol] => ADP [cytosol] + H+ [cytosol] + phosphate [cytosol] + D-ribose [periplasm]

352. L-Rhamnose diffusion extracellular to periplasm
   L-Rhamnose [extracellular space] <=> L-Rhamnose [periplasm]

353. L-rhamnose transport via proton symport, periplasmatic
   H+ [periplasm] + L-Rhamnose [periplasm] <=> H+ [cytosol] + L-Rhamnose [cytosol]

354. Salicin diffusion extracellular to periplasm
   Salicin [extracellular space] <=> Salicin [periplasm]

355. salicin transport via PEP:Pyr PTS, periplasmatic
   Phosphoenolpyruvate [cytosol] + Salicin [periplasm] => Pyruvate [cytosol] + Salicin 6-phosphate [cytosol]

356. D-glucitol diffusion extracellular to periplasm
   D-glucitol [extracellular space] <=> D-glucitol [periplasm]

357. D sorbitol transport via PEPPyr PTS, periplasmatic
   Phosphoenolpyruvate [cytosol] + D-glucitol [periplasm] => Pyruvate [cytosol] + D-Sorbitol 6-phosphate [cytosol]

358. D sorbitol transport in via proton symport, periplasmatic
   H+ [periplasm] + D-glucitol [periplasm] <=> H+ [cytosol] + D-glucitol [cytosol]

359. selenite diffusion extracellular to periplasm
   selenite [extracellular space] <=> selenite [periplasm]

360. selenate diffusion extracellular to periplasm
   selenate [extracellular space] <=> selenate [periplasm]

361. L-serine diffusion extracellular to periplasm
   L-serine [extracellular space] <=> L-serine [periplasm]

362. Major Facilitator (Mfs) Tcdb:2.A.18.8.1, periplasmatic
   H+ [periplasm] + L-serine [periplasm] => H+ [cytosol] + L-serine [cytosol]

363. Major Facilitator (Mfs) Tcdb:2.A.1.44.1, periplasmatic
   L-serine [periplasm] <=> L-serine [cytosol]

364. Siroheme diffusion extracellular to periplasm
   Siroheme [extracellular space] <=> Siroheme [periplasm]

365. Siroheme transport via ABC system, periplasmatic
   ATP [cytosol] + H2O [cytosol] + Siroheme [periplasm] => ADP [cytosol] + H+ [cytosol] + phosphate [cytosol] + Siroheme [cytosol]

366. sulfate diffusion extracellular to periplasm
   sulfate [extracellular space] <=> sulfate [periplasm]

367. sulfate transport via ABC system, periplasmatic, EC 3.6.3.25
   ATP [cytosol] + H2O [cytosol] + sulfate [periplasm] => ADP [cytosol] + H+ [cytosol] + phosphate [cytosol] + sulfate [cytosol]

368. Spermidine diffusion extracellular to periplasm
   Spermidine [extracellular space] <=> Spermidine [periplasm]

369. spermidine transport via ABC system, periplasmatic, EC 3.6.3.31
   ATP [cytosol] + H2O [cytosol] + Spermidine [periplasm] => ADP [cytosol] + H+ [cytosol] + phosphate [cytosol] + Spermidine [cytosol]

370. Sucrose diffusion extracellular to periplasm
   Sucrose [extracellular space] <=> Sucrose [periplasm]

371. sucrose transport via PEP:Pyr PTS, periplasmatic
   Phosphoenolpyruvate [cytosol] + Sucrose [periplasm] => Pyruvate [cytosol] + Sucrose 6-phosphate [cytosol]

372. Thiamin diffusion extracellular to periplasm
   Thiamin [extracellular space] <=> Thiamin [periplasm]

373. thiamine transport via ABC system, periplasmatic
   ATP [cytosol] + H2O [cytosol] + Thiamin [periplasm] => ADP [cytosol] + H+ [cytosol] + phosphate [cytosol] + Thiamin [cytosol]

374. Thymidine diffusion extracellular to periplasm
   Thymidine [extracellular space] <=> Thymidine [periplasm]

375. Thymidine Transport in via Proton Symport Reversible, periplasmatic
   H+ [periplasm] + Thymidine [periplasm] <=> H+ [cytosol] + Thymidine [cytosol]

376. Trimethylamine N-oxide diffusion extracellular to periplasm
   Trimethylamine N-oxide [extracellular space] <=> Trimethylamine N-oxide [periplasm]

377. trimethylamine diffusion extracellular to periplasm
   trimethylamine [extracellular space] <=> trimethylamine [periplasm]

378. Trehalose diffusion extracellular to periplasm
   Trehalose [extracellular space] <=> Trehalose [periplasm]

379. trehalose transport via PEP:Pyr PTS, periplasmatic, EC 2.7.1.69
   Phosphoenolpyruvate [cytosol] + Trehalose [periplasm] => Pyruvate [cytosol] + alpha,alpha-Trehalose 6-phosphate [cytosol]

380. L-tryptophan diffusion extracellular to periplasm
   L-tryptophan [extracellular space] <=> L-tryptophan [periplasm]

381. L-tryptophan reversible transport via proton symport, periplasmatic
   H+ [periplasm] + L-tryptophan [periplasm] <=> H+ [cytosol] + L-tryptophan [cytosol]

382. thiosulfate(2-) diffusion extracellular to periplasm
   thiosulfate(2-) [extracellular space] <=> thiosulfate(2-) [periplasm]

383. thiosulfate transport via ABC system, periplasmatic, EC 3.6.3.25
   ATP [cytosol] + H2O [cytosol] + thiosulfate(2-) [periplasm] => ADP [cytosol] + H+ [cytosol] + phosphate [cytosol] + thiosulfate(2-) [cytosol]

384. tetradecanoate (n-C14:0) diffusion extracellular to periplasm
   tetradecanoate (n-C14:0) [extracellular space] <=> tetradecanoate (n-C14:0) [periplasm]

385. Tetradecanoate transport via proton symport, periplasmatic
   H+ [periplasm] + tetradecanoate (n-C14:0) [periplasm] => H+ [cytosol] + tetradecanoate (n-C14:0) [cytosol]

386. L-tyrosine diffusion extracellular to periplasm
   L-tyrosine [extracellular space] <=> L-tyrosine [periplasm]

387. L-tyrosine reversible transport via proton symport, periplasmatic
   H+ [periplasm] + L-tyrosine [periplasm] <=> H+ [cytosol] + L-tyrosine [cytosol]

388. uracil diffusion extracellular to periplasm
   uracil [extracellular space] <=> uracil [periplasm]

389. uracil transport in via proton symport, periplasmatic
   H+ [periplasm] + uracil [periplasm] => H+ [cytosol] + uracil [cytosol]

390. Uridine diffusion extracellular to periplasm
   Uridine [extracellular space] <=> Uridine [periplasm]

391. Uridine Transport in via Proton Symport Reversible, periplasmatic
   H+ [periplasm] + Uridine [periplasm] <=> H+ [cytosol] + Uridine [cytosol]

392. L-valine diffusion extracellular to periplasm
   L-valine [extracellular space] <=> L-valine [periplasm]

393. L-valine transport via ABC system, periplasmatic
   ATP [cytosol] + H2O [cytosol] + L-valine [periplasm] => ADP [cytosol] + H+ [cytosol] + phosphate [cytosol] + L-valine [cytosol]

394. L-valine reversible transport via proton symport, periplasmatic
   H+ [periplasm] + L-valine [periplasm] <=> H+ [cytosol] + L-valine [cytosol]

395. Xanthine diffusion extracellular to periplasm
   Xanthine [extracellular space] <=> Xanthine [periplasm]

396. xanthine transport in via proton symport, periplasmatic
   H+ [periplasm] + Xanthine [periplasm] => H+ [cytosol] + Xanthine [cytosol]

397. xanthosine diffusion extracellular to periplasm
   xanthosine [extracellular space] <=> xanthosine [periplasm]

398. Xanthosine transport via proton symport (periplasm), periplasmatic
   H+ [periplasm] + xanthosine [periplasm] <=> H+ [cytosol] + xanthosine [cytosol]

399. aldehydo-D-xylose diffusion extracellular to periplasm
   aldehydo-D-xylose [extracellular space] <=> aldehydo-D-xylose [periplasm]

400. D-xylose transport via ABC system, periplasmatic
   ATP [cytosol] + H2O [cytosol] + aldehydo-D-xylose [periplasm] => ADP [cytosol] + H+ [cytosol] + phosphate [cytosol] + aldehydo-D-xylose [cytosol]

401. D-Xylose Reversible Transport, periplasmatic
   aldehydo-D-xylose [periplasm] <=> aldehydo-D-xylose [cytosol]

402. Zinc diffusion extracellular to periplasm
   Zinc [extracellular space] <=> Zinc [periplasm]

403. zinc transport via ABC system, periplasmatic, EC 3.6.3.5
   ATP [cytosol] + H2O [cytosol] + Zinc [periplasm] => ADP [cytosol] + H+ [cytosol] + phosphate [cytosol] + Zinc [cytosol]